One subsystem of lane121s003972_shovill (franciscozorrilla/soil_auxo), a genome-scale metabolic model of an organism or community that the file does not name: 19 reactions and 17 genes.
The model file names no subsystems; reactions are grouped by the subsystem or pathway that their identifiers have in BiGG, VMH, KEGG or MetaCyc, so a group may be only a fragment of its pathway.

1. Acetolactate synthase, EC 2.2.1.6
   H+ + 2 Pyruvate → (S)-2-Acetolactate + CO2  (cytosol)
   Genes: contig00001_526 or (contig00002_838 and contig00002_839)
   Rhea 25249, 25250; KEGG R00226; MetaNetX MNXR95271

2. Ketol-acid reductoisomerase (2,3-dihydroxy-3-methylbutanoate), EC 1.1.1.383, 1.1.1.86
   (R)-2,3-Dihydroxy-3-methylbutanoate + NADP+ ⇌ (S)-2-Acetolactate + H+ + NADPH  (cytosol)
   Genes: contig00002_837
   Rhea 22068, 22069; KEGG R04439; MetaNetX MNXR97523

3. Acyl CoA dehydrogenase  isobutyryl CoA, EC 1.3.99.2
   2 Isobutyryl-CoA + O2 → 2 2-Methylprop-2-enoyl-CoA + 2 H2O  (cytosol)
   Genes: contig00001_187 or contig00004_116 or contig00007_7
   MetaNetX MNXR95362

4. Dihydroxy-acid dehydratase (2,3-dihydroxy-3-methylbutanoate), EC 4.2.1.9
   (R)-2,3-Dihydroxy-3-methylbutanoate → 3-Methyl-2-oxobutanoate + H2O  (cytosol)
   Genes: contig00002_176
   Rhea 24809, 24810; KEGG R04441; MetaNetX MNXR97358

5. 2-isopropylmalate synthase, EC 2.3.3.13
   3-Methyl-2-oxobutanoate + Acetyl-CoA + H2O → 3-Carboxy-3-hydroxy-4-methylpentanoate + CoA + H+  (cytosol)
   Genes: contig00002_836
   Rhea 21524, 21525; KEGG R01213; MetaNetX MNXR100879

6. 2-isopropylmalate hydratase, EC 4.2.1.33
   2-Isopropylmaleate + H2O ⇌ 3-Carboxy-3-hydroxy-4-methylpentanoate  (cytosol)
   Genes: contig00002_833 and contig00002_834
   Rhea 16293, 16294; KEGG R03968; MetaNetX MNXR100826

7. Valine dehydrogenase, EC 1.4.1.23, 1.4.1.9
   H2O + NAD+ + L-Valine ⇌ 3-Methyl-2-oxobutanoate + H+ + NADH + Ammonium  (cytosol)
   Genes: contig00002_402
   Rhea 30763, 30764; KEGG R01434; MetaNetX MNXR105183

8. Valine transaminase, EC 2.6.1.42, 2.6.1.6
   2-Oxoglutarate + L-Valine ⇌ 3-Methyl-2-oxobutanoate + L-Glutamate  (cytosol)
   Genes: contig00001_781 or contig00004_341
   Rhea 24813, 24814; KEGG R01214; MetaNetX MNXR96230

9. Isoleucine transaminase, EC 2.6.1.42
   2-Oxoglutarate + L-Isoleucine ⇌ (S)-3-Methyl-2-oxopentanoate + L-Glutamate  (cytosol)
   Genes: contig00001_781 or contig00004_341
   Rhea 24801, 24802; KEGG R02199; MetaNetX MNXR96228

10. Leucine transaminase, EC 2.6.1.42, 2.6.1.6, 2.6.1.67
   2-Oxoglutarate + L-Leucine ⇌ 4-Methyl-2-oxopentanoate + L-Glutamate  (cytosol)
   Genes: contig00001_781 or contig00004_341
   Rhea 18321, 18322; KEGG R01090; MetaNetX MNXR96229

11. L leucine dehydrogenase, EC 1.4.1.9
   H2O + L-Leucine + NAD+ ⇌ 4-Methyl-2-oxopentanoate + H+ + NADH + Ammonium  (cytosol)
   Genes: contig00002_402
   Rhea 12220, 12221; KEGG R01088; MetaNetX MNXR101096

12. 3-isopropylmalate dehydrogenase, EC 1.1.1.85
   3-Carboxy-2-hydroxy-4-methylpentanoate + NAD+ → 3-Carboxy-4-methyl-2-oxopentanoate + H+ + NADH  (cytosol)
   Genes: contig00002_835
   Rhea 10892, 10893; KEGG R04426; MetaNetX MNXR100878

13. 2-Oxo-4-methyl-3-carboxypentanoate decarboxylation, EC 1.1.1.85
   3-Carboxy-4-methyl-2-oxopentanoate + H+ → 4-Methyl-2-oxopentanoate + CO2  (cytosol)
   Genes: none (spontaneous)
   Rhea 25078, 25079; KEGG R01652; MetaNetX MNXR102180

14. 3-isopropylmalate dehydratase, EC 4.2.1.33
   3-Carboxy-2-hydroxy-4-methylpentanoate ⇌ 2-Isopropylmaleate + H2O  (cytosol)
   Genes: contig00002_833 and contig00002_834
   Rhea 10676, 10677; KEGG R04001; MetaNetX MNXR100827

15. Methylmalonate semialdehyde dehydrogenase, EC 1.2.1.27
   2-Methyl-3-oxopropanoate + CoA + NAD+ → CO2 + NADH + Propanoyl-CoA  (cytosol)
   Genes: contig00001_894
   KEGG R00922; MetaNetX MNXR101662

16. L-threonine deaminase, EC 4.3.1.19
   L-Threonine → 2-Oxobutanoate + Ammonium  (cytosol)
   Genes: contig00002_166
   Rhea 22108, 22109; KEGG R00996; MetaNetX MNXR104714

17. 2-aceto-2-hydroxybutanoate synthase, EC 2.2.1.6
   2-Oxobutanoate + H+ + Pyruvate → (S)-2-Aceto-2-hydroxybutanoate + CO2  (cytosol)
   Genes: contig00001_526 or (contig00002_838 and contig00002_839)
   Rhea 27654, 27655; KEGG R08648; MetaNetX MNXR95260

18. Ketol-acid reductoisomerase (2-Acetolactate), EC 1.1.1.86
   (S)-2-Aceto-2-hydroxybutanoate + H+ + NADPH ⇌ (R)-2,3-Dihydroxy-3-methylpentanoate + NADP+  (cytosol)
   Genes: contig00002_837
   Rhea 13493, 13494; MetaNetX MNXR100902

19. Dihydroxy-acid dehydratase (2,3-dihydroxy-3-methylpentanoate), EC 4.2.1.9
   (R)-2,3-Dihydroxy-3-methylpentanoate → (S)-3-Methyl-2-oxopentanoate + H2O  (cytosol)
   Genes: contig00002_176
   Rhea 27694, 27695; KEGG R05070; MetaNetX MNXR97359

Genes: contig00001_526, contig00002_838, contig00002_839, contig00001_187, contig00004_116, contig00007_7, contig00002_176, contig00001_781, contig00004_341, contig00002_835, contig00002_833, contig00002_834, contig00002_836, contig00002_837, contig00002_402, contig00001_894, contig00002_166

Subsystem: Valine, leucine, and isoleucine metabolism